Aminosugar metabolism in Salmonella enterica subsp enterica serovar Newport str CVM 19470
Subsystem of AGORA2 Salmonella enterica subsp enterica serovar Newport str CVM 19470, a genome-scale metabolic model of Salmonella enterica subsp enterica serovar Newport str CVM 19470, version 2.01. It holds 20 reactions and 34 genes.

1. N-Acetylneuraminate lyase (ACNML), EC 4.1.3.3
   N-acetylneuraminate -> N-acetyl-D-mannosamine + Pyruvate  (cytosol)
   Genes: (SEEN470_RS28610 or WP_001029665.1) or (SEEN470_RS28610 or WP_001029665.1)

2. N-Acetyl-D-Mannosamine Kinase (AMANK), EC 2.7.1.60
   N-acetyl-D-mannosamine + ATP -> N-acetyl-D-mannosamine 6-phosphate(2-) + ADP + H+  (cytosol)
   Genes: SEEN470_RS28625 or WP_000208970.1

3. N-acetylmannosamine 6-phosphate epimerase (AMANAPEr), EC 5.1.3.9
   N-acetyl-D-mannosamine 6-phosphate(2-) <-> N-acetyl-D-glucosamine 6-phosphate(2-)  (cytosol)
   Genes: WP_001672764.1 or SEEN470_RS28620 or SEEN470_RS31480 or WP_000054441.1

4. Phosphoacetylglucosamine Mutase (ACGAMPM), EC 5.4.2.3
   N-acetyl-D-glucosamine 6-phosphate(2-) <-> N-Acetyl-D-glucosamine 1-phosphate  (cytosol)
   Genes: SEEN470_RS36550 or WP_000816454.1

5. UDP-N-Acetylglucosamine Diphosphorylase (UAGDP), EC 2.7.7.23
   N-Acetyl-D-glucosamine 1-phosphate + H+ + UTP -> Diphosphate + UDP-N-acetyl-alpha-D-glucosamine(2-)  (cytosol)
   Genes: 858312.3.3410_5_4.peg

6. UDP-N-acetylglucosamine 2-epimerase (UAG2E), EC 5.1.3.14
   UDP-N-acetyl-alpha-D-glucosamine(2-) <-> UDP-N-acetyl-D-mannosamine  (cytosol)
   Genes: SEEN470_RS36045 or WP_000866685.1

7. UDP-N-acetyl-D-mannosamine oxidoreductase (UACMAMO), EC 1.1.1.336
   H2O + 2 NAD+ + UDP-N-acetyl-D-mannosamine -> 3 H+ + 2 NADH + UDP-N-acetyl-D-mannosaminouronate  (cytosol)
   Genes: SEEN470_RS36040 or WP_000011225.1

8. UDP-N-acetyl-D-glucosamine 2-epimerase (Hydrolysis) (UAG2EMA), EC 3.2.1.183, 5.1.3.14, 5.1.3.7
   H2O + UDP-N-acetyl-alpha-D-glucosamine(2-) <-> N-acetyl-D-mannosamine + H+ + UDP  (cytosol)
   Genes: WP_000866685.1 or SEEN470_RS36045

9. UDP-N-Acetylglucosamine 4-Epimerase (UAG4E), EC 5.1.3.7
   UDP-N-acetyl-alpha-D-glucosamine(2-) <-> UDP-N-acetyl-D-galactosamine(2-)  (cytosol)
   Genes: SEEN470_RS38230 or (WP_001265427.1 or SEEN470_RS38230)

10. UDP-N-acetylglucosamine acyltransferase (UAGAAT), EC 2.3.1.129
   (R)-3-Hydroxytetradecanoyl-[acyl-carrier protein] + UDP-N-acetyl-alpha-D-glucosamine(2-) <-> acyl carrier protein + UDP-3-O-(3-hydroxytetradecanoyl)-N-acetylglucosamine  (cytosol)
   Genes: WP_000565950.1 or SEEN470_RS27220

11. UDP-N-acetylglucosamine 1-carboxyvinyltransferase (EC 2.5.1.7) (UAGCVT_r)
   Phosphoenolpyruvate + UDP-N-acetyl-alpha-D-glucosamine(2-) <-> phosphate + UDP-N-acetyl-3-O-(1-carboxyvinyl)-D-glucosamine  (cytosol)
   Genes: SEEN470_RS28765 or WP_000357288.1

12. N-Acetylglucosamine-6-Phosphate Deacetylase (AGDC), EC 3.5.1.25
   N-acetyl-D-glucosamine 6-phosphate(2-) + H2O -> Acetate + D-Glucosamine 6-phosphate  (cytosol)
   Genes: SEEN470_RS31265 or WP_000271186.1

13. Glucosamine-6-Phosphate Deaminase (G6PDA), EC 3.5.99.6
   D-Glucosamine 6-phosphate + H2O -> D-Fructose 6-phosphate + Ammonium  (cytosol)
   Genes: SEEN470_RS31270 or WP_001237056.1

14. Glutamine-Fructose-6-Phosphate Transaminase (GF6PTA), EC 2.6.1.16
   D-Fructose 6-phosphate + L-glutamine -> D-Glucosamine 6-phosphate + L-glutamate  (cytosol)
   Genes: 858312.3.2592.peg or 858312.3.3411.peg or 858312.3.4406.peg

15. Hexosaminidase (AHEXASE3), EC 3.2.1.52
   N,N-diacetylchitobiose + H2O <-> 2 N-acetyl-D-glucosamine  (cytosol)
   Genes: WP_000529339.1

16. N-Acetylglucosamine Kinase (ACGAMK), EC 2.7.1.59
   N-acetyl-D-glucosamine + ATP -> N-acetyl-D-glucosamine 6-phosphate(2-) + ADP + H+  (cytosol)

17. CDPglucose 4,6-hydro-lyase (CDPGHL), EC 4.2.1.45
   CDPglucose -> CDP-4-dehydro-6-deoxy-D-glucose + H2O  (cytosol)
   Genes: SEEN470_RS29745 or (SEEN470_RS38165 or WP_001115210.1)

18. UDPglucosamine 4-epimerase (G4E)
   UDP-glucosamine <-> UDP-galactosamine  (cytosol)
   Genes: SEEN470_RS38230 or WP_001265427.1

19. Hexokinase (D-Glucosamine:ATP) (HEX10), EC 2.7.1.1, 2.7.1.8
   ATP + D-Glucosamine -> ADP + D-Glucosamine 6-phosphate + H+  (cytosol)

20. UDPgalactopyranose mutase (UDPGALM), EC 5.4.99.9
   UDP-D-galactose(2-) -> UDP-D-galacto-1,4-furanose  (cytosol)
   Genes: WP_001521816.1 or SEEN470_RS31440